iCHOv1 (SBRG/bigg_models_data): CHONDROITIN SULFATE DEGRADATION
Organism: an organism or community that the file does not name
36 reactions and 12 genes.

1. chondroitin sulfate A proteoglycan protease, lysosome (endosome)
   H2O + chondroitin sulfate A (GalNAc4S-GlcA) proteoglycan → chondroitin sulfate A (GalNAc4S-GlcA), free chain + protein-linked serine residue (glycosaminoglycan attachment site)  (lysosome)

2. N-acetylgalactosamine-4-sulfatase, lysosomal
   H2O + chondroitin sulfate A (GalNAc4S-GlcA), free chain ⇌ proton + sulfate + chondroitin sulfate A (GalNAc4S-GlcA), degradation product 1  (lysosome)
   Genes: 100759794

3. beta-N-acetylhexosaminidase, lysosomal
   H2O + chondroitin sulfate A (GalNAc4S-GlcA), degradation product 1 → chondroitin sulfate A (GalNAc4S-GlcA), degradation product 2 + N-acetyl-D-galactosamine  (lysosome)
   Genes: (100750552 and (100756663 or 100756951 or 100766960)) or (100750552) or (100756663) or (100756951) or (100766960)

4. beta-glucuronidase, lysosomal
   H2O + chondroitin sulfate A (GalNAc4S-GlcA), degradation product 2 → D-glucuronate + chondroitin sulfate A (GalNAc4S-GlcA), degradation product 3  (lysosome)
   Genes: 100757362

5. N-acetylgalactosamine-4-sulfatase, lysosomal
   H2O + chondroitin sulfate A (GalNAc4S-GlcA), degradation product 3 ⇌ proton + sulfate + chondroitin sulfate A (GalNAc4S-GlcA), degradation product 4  (lysosome)
   Genes: 100759794

6. beta-N-acetylhexosaminidase, lysosomal
   H2O + chondroitin sulfate A (GalNAc4S-GlcA), degradation product 4 → N-acetyl-D-galactosamine + chondroitin sulfate A (GalNAc4S-GlcA), degradation product 5  (lysosome)
   Genes: (100750552 and (100756663 or 100756951 or 100766960)) or (100750552) or (100756663) or (100756951) or (100766960)

7. degradation of proteoglycan linkage region, lysosomal
   4 H2O + chondroitin sulfate A (GalNAc4S-GlcA), degradation product 5 → 2 D-Galactose + proton + D-glucuronate + sulfate + aldehydo-D-xylose  (lysosome)

8. N-acetylgalactosamine-4-sulfatase, lysosomal
   H2O + chondroitin sulfate B / dermatan sulfate (IdoA2S-GalNAc4S), free chain ⇌ proton + sulfate + chondroitin sulfate B / dermatan sulfate (IdoA2S-GalNAc4S), degradation product 1  (lysosome)
   Genes: 100759794

9. beta-N-acetylhexosaminidase, lysosomal
   H2O + chondroitin sulfate B / dermatan sulfate (IdoA2S-GalNAc4S), degradation product 1 → N-acetyl-D-galactosamine + chondroitin sulfate B / dermatan sulfate (IdoA2S-GalNAc4S), degradation product 2  (lysosome)
   Genes: (100750552 and (100756663 or 100756951 or 100766960)) or (100750552) or (100756663) or (100756951) or (100766960)

10. iduronate-2-sulfatase, lysosomal
   H2O + chondroitin sulfate B / dermatan sulfate (IdoA2S-GalNAc4S), degradation product 2 → proton + sulfate + chondroitin sulfate B / dermatan sulfate (IdoA2S-GalNAc4S), degradation product 3  (lysosome)
   Genes: 100763345

11. alpha-L-iduronidase, lysosomal
   H2O + chondroitin sulfate B / dermatan sulfate (IdoA2S-GalNAc4S), degradation product 3 → L-iduronate + chondroitin sulfate A (GalNAc4S-GlcA), degradation product 3  (lysosome)
   Genes: 100767663

12. N-acetylgalactosamine-4-sulfatase, lysosomal
   H2O + chondroitin sulfate E (GalNAc4,6diS-GlcA), free chain ⇌ proton + sulfate + chondroitin sulfate E (GalNAc4,6diS-GlcA), degradation product 1  (lysosome)
   Genes: 100759794

13. N-acetylgalactosamine-6-sulfatase, lysosomal
   H2O + chondroitin sulfate E (GalNAc4,6diS-GlcA), degradation product 1 ⇌ proton + sulfate + chondroitin sulfate E (GalNAc4,6diS-GlcA), degradation product 2  (lysosome)
   Genes: 100772055 and 100767446 and 100753973 and 100689373

14. beta-N-acetylhexosaminidase, lysosomal
   H2O + chondroitin sulfate E (GalNAc4,6diS-GlcA), degradation product 2 → chondroitin sulfate E (GalNAc4,6diS-GlcA), degradation product 3 + N-acetyl-D-galactosamine  (lysosome)
   Genes: (100750552 and (100756663 or 100756951 or 100766960)) or (100750552) or (100756663) or (100756951) or (100766960)

15. beta-glucuronidase, lysosomal
   H2O + chondroitin sulfate E (GalNAc4,6diS-GlcA), degradation product 3 → D-glucuronate + chondroitin sulfate E (GalNAc4,6diS-GlcA), degradation product 4  (lysosome)
   Genes: 100757362

16. N-acetylgalactosamine-4-sulfatase, lysosomal
   H2O + chondroitin sulfate E (GalNAc4,6diS-GlcA), degradation product 4 ⇌ proton + sulfate + chondroitin sulfate E (GalNAc4,6diS-GlcA), degradation product 5  (lysosome)
   Genes: 100759794

17. N-acetylgalactosamine-6-sulfatase, lysosomal
   H2O + chondroitin sulfate E (GalNAc4,6diS-GlcA), degradation product 5 ⇌ proton + sulfate + chondroitin sulfate E (GalNAc4,6diS-GlcA), degradation product 6  (lysosome)
   Genes: 100772055 and 100767446 and 100753973 and 100689373

18. beta-N-acetylhexosaminidase, lysosomal
   H2O + chondroitin sulfate E (GalNAc4,6diS-GlcA), degradation product 6 → N-acetyl-D-galactosamine + chondroitin sulfate E (GalNAc4,6diS-GlcA), degradation product 7  (lysosome)
   Genes: (100750552 and (100756663 or 100756951 or 100766960)) or (100750552) or (100756663) or (100756951) or (100766960)

19. degradation of proteoglycan linkage region, lysosomal
   5 H2O + chondroitin sulfate E (GalNAc4,6diS-GlcA), degradation product 7 → 2 D-Galactose + 2 proton + D-glucuronate + 2 sulfate + aldehydo-D-xylose  (lysosome)

20. N-acetylgalactosamine-6-sulfatase, lysosomal
   H2O + chondroitin sulfate C (GalNAc6S-GlcA), free chain ⇌ proton + sulfate + chondroitin sulfate C (GalNAc6S-GlcA), degradation product 1  (lysosome)
   Genes: 100772055 and 100767446 and 100753973 and 100689373

21. beta-N-acetylhexosaminidase, lysosomal
   H2O + chondroitin sulfate C (GalNAc6S-GlcA), degradation product 1 → chondroitin sulfate C (GalNAc6S-GlcA), degradation product 2 + N-acetyl-D-galactosamine  (lysosome)
   Genes: (100750552 and (100756663 or 100756951 or 100766960)) or (100750552) or (100756663) or (100756951) or (100766960)

22. beta-glucuronidase, lysosomal
   H2O + chondroitin sulfate C (GalNAc6S-GlcA), degradation product 2 → D-glucuronate + chondroitin sulfate C (GalNAc6S-GlcA), degradation product 3  (lysosome)
   Genes: 100757362

23. N-acetylgalactosamine-6-sulfatase, lysosomal
   H2O + chondroitin sulfate C (GalNAc6S-GlcA), degradation product 3 ⇌ proton + sulfate + chondroitin sulfate C (GalNAc6S-GlcA), degradation product 4  (lysosome)
   Genes: 100772055 and 100767446 and 100753973 and 100689373

24. beta-N-acetylhexosaminidase, lysosomal
   H2O + chondroitin sulfate C (GalNAc6S-GlcA), degradation product 4 → N-acetyl-D-galactosamine + chondroitin sulfate C (GalNAc6S-GlcA), degradation product 5  (lysosome)
   Genes: (100750552 and (100756663 or 100756951 or 100766960)) or (100750552) or (100756663) or (100756951) or (100766960)

25. degradation of proteoglycan linkage region, lysosomal
   4 H2O + chondroitin sulfate C (GalNAc6S-GlcA), degradation product 5 → 2 D-Galactose + proton + D-glucuronate + sulfate + aldehydo-D-xylose  (lysosome)

26. N-acetylgalactosamine-6-sulfatase, lysosomal
   H2O + chondroitin sulfate D (GlcNAc6S-GlcA2S), free chain ⇌ proton + sulfate + chondroitin sulfate D (GlcNAc6S-GlcA2S), degradation product 1  (lysosome)
   Genes: 100772055 and 100767446 and 100753973 and 100689373

27. beta-N-acetylhexosaminidase, lysosomal
   H2O + chondroitin sulfate D (GlcNAc6S-GlcA2S), degradation product 1 → N-acetyl-D-galactosamine + chondroitin sulfate D (GlcNAc6S-GlcA2S), degradation product 2  (lysosome)
   Genes: (100750552 and (100756663 or 100756951 or 100766960)) or (100750552) or (100756663) or (100756951) or (100766960)

28. glucuronate-2-sulfatase, lysosomal
   H2O + chondroitin sulfate D (GlcNAc6S-GlcA2S), degradation product 2 → proton + sulfate + chondroitin sulfate D (GlcNAc6S-GlcA2S), degradation product 3  (lysosome)

29. beta-glucuronidase, lysosomal
   H2O + chondroitin sulfate D (GlcNAc6S-GlcA2S), degradation product 3 → D-glucuronate + chondroitin sulfate D (GlcNAc6S-GlcA2S), degradation product 4  (lysosome)
   Genes: 100757362

30. N-acetylgalactosamine-6-sulfatase, lysosomal
   H2O + chondroitin sulfate D (GlcNAc6S-GlcA2S), degradation product 4 ⇌ proton + sulfate + chondroitin sulfate D (GlcNAc6S-GlcA2S), degradation product 5  (lysosome)
   Genes: 100772055 and 100767446 and 100753973 and 100689373

31. beta-N-acetylhexosaminidase, lysosomal
   H2O + chondroitin sulfate D (GlcNAc6S-GlcA2S), degradation product 5 → N-acetyl-D-galactosamine + chondroitin sulfate D (GlcNAc6S-GlcA2S), degradation product 6  (lysosome)
   Genes: (100750552 and (100756663 or 100756951 or 100766960)) or (100750552) or (100756663) or (100756951) or (100766960)

32. glucuronate-2-sulfatase, lysosomal
   H2O + chondroitin sulfate D (GlcNAc6S-GlcA2S), degradation product 6 → proton + sulfate + chondroitin sulfate C (GalNAc6S-GlcA), degradation product 5  (lysosome)

33. chondroitin sulfate B proteoglycan protease, lysosome (endosome)
   H2O + chondroitin sulfate B / dermatan sulfate (IdoA2S-GalNAc4S) proteoglycan → chondroitin sulfate B / dermatan sulfate (IdoA2S-GalNAc4S), free chain + protein-linked serine residue (glycosaminoglycan attachment site)  (lysosome)

34. chondroitin sulfate C proteoglycan protease, lysosome (endosome)
   H2O + chondroitin sulfate C (GalNAc6S-GlcA) proteoglycan → chondroitin sulfate C (GalNAc6S-GlcA), free chain + protein-linked serine residue (glycosaminoglycan attachment site)  (lysosome)

35. chondroitin sulfate D proteoglycan protease, lysosome (endosome)
   H2O + chondroitin sulfate D (GlcNAc6S-GlcA2S) proteoglycan → chondroitin sulfate D (GlcNAc6S-GlcA2S), free chain + protein-linked serine residue (glycosaminoglycan attachment site)  (lysosome)

36. chondroitin sulfate E proteoglycan protease, lysosome (endosome)
   H2O + chondroitin sulfate E (GalNAc4,6diS-GlcA) proteoglycan → chondroitin sulfate E (GalNAc4,6diS-GlcA), free chain + protein-linked serine residue (glycosaminoglycan attachment site)  (lysosome)

Genes: 100757362, 100767663, 100750552, 100756663, 100756951, 100766960, 100763345, 100759794, 100772055, 100767446, 100753973, 100689373